585528.6 (emmamglass/bacterialvaginosis_interactions): Exchange and demand reactions
Organism: Gardnerella vaginalis ATCC 14018 = JCM 11026
77 reactions.

Boundary reactions, extracellular, both ways: Dihydropteroate; gly-L-asn; Prephenate; Malonate; 3-Oxalomalate; Isocitrate; 5-Methyltetrahydrofolate; 6-hydroxymethyl dihydropterin; Supraene; Farnesyldiphosphate; octanoate; Nitrate; Cl-; Tetradecenoyl-CoA; L-ala-L-his; L-alanine-D-glutamate-meso-2,6-diaminoheptanedioate-D-alanine; UDP-N-acetylglucosamine; Quinolinate; FADH2; Tetrathionate; K+; Celloheptaose; Na+; Oxaloacetate; Cellotetraose; Ca2+; Mn2+; Selenite; L-met-L-ala; tetracosanoate; Farnesylfarnesylgeraniol; Co3+; L-Malate; Sphinganine 1-phosphate; Selenate; fe3; TPP; L-ala-L-gln; fructoselysine; Catechol; L-Prolinylglycine; L-ala-L-leu; 2-Oxoglutarate; dAMP; Dethiobiotin; Mg; Selenocysteine; Trithionate; H+; H2O; methymenaquinol 7; Nitrite; Menaquinol 8; L-Alanine; L-Arginine; L-Asparagine; L-Aspartate; L-Cysteine; L-Glutamine; L-Glutamate; Glycine; L-Histidine; L-Isoleucine; L-Leucine; L-Lysine; L-Methionine; L-Phenylalanine; L-Proline; L-Serine; L-Threonine; L-Tryptophan; L-Tyrosine; L-Valine; D-Glucose; Co2+; Fe2+.

Boundary reactions, cytosol, leaves the system: Biomass.